cellulose synthesis in Arabidopsis thaliana
Subsystem of ArabidopsisCoreModel (emilpaulitz/PCM), a genome-scale metabolic model of Arabidopsis thaliana. It holds 3 reactions and 10 genes.

1. cellulose synthase, EC 2.4.1.12
   H2O + UDP-Glucose → Uridine diphosphate + Cellulose, 1 repeat units  (cytosol)
   Genes: CESA1 [AT4G32410] or CESA2 [AT4G39350] or CEV1 [AT5G05170] or CESA4 [AT5G44030] or CESA5 [AT5G09870] or CESA6 [AT5G64740] or IRX3 [AT5G17420] or IRX1 [AT4G18780] or CESA9 [AT2G21770] or CESA10 [AT2G25540]

2. cellulose synthase, EC 2.4.1.12
   UDP-Glucose + Cellulose, 1 repeat units → Uridine diphosphate + Cellulose, 2 repeat units  (cytosol)
   Genes: CESA1 [AT4G32410] or CESA2 [AT4G39350] or CEV1 [AT5G05170] or CESA4 [AT5G44030] or CESA5 [AT5G09870] or CESA6 [AT5G64740] or IRX3 [AT5G17420] or IRX1 [AT4G18780] or CESA9 [AT2G21770] or CESA10 [AT2G25540]

3. cellulose synthase, EC 2.4.1.12
   UDP-Glucose + Cellulose, 2 repeat units → Uridine diphosphate + Cellulose, 3 repeat units  (cytosol)
   Genes: CESA1 [AT4G32410] or CESA2 [AT4G39350] or CEV1 [AT5G05170] or CESA4 [AT5G44030] or CESA5 [AT5G09870] or CESA6 [AT5G64740] or IRX3 [AT5G17420] or IRX1 [AT4G18780] or CESA9 [AT2G21770] or CESA10 [AT2G25540]